SRR9220267.asm1 (Gibbons-Lab/2021_microbiome_course_data): Murein Biosynthesis
Organism: an organism or community that the file does not name
16 reactions and 20 genes.
The model file names no subsystems; reactions are grouped by the subsystem or pathway that their identifiers have in BiGG, VMH, KEGG or MetaCyc, so a group may be only a fragment of its pathway.

1. N-Acetylneuraminate pyruvate-lyase (ACNPLYS), EC 2.5.1.56
   N-Acetyl-D-mannosamine + H2O + Phosphoenolpyruvate <-> N-Acetylneuraminate + Phosphate  (cytosol)
   Genes: k141_10_26

2. Murein polymerizing transglycosylase (MPTG)
   2 Undecaprenyl-diphospho-N-acetylmuramoyl-(N-acetylglucosamine)-L-ala-D-glu-meso-2,6-diaminopimeloyl-D-ala-D-ala [cytosol] -> 2 H+ [cytosol] + Two linked disacharide pentapeptide murein units (uncrosslinked, middle of chain) [periplasm] + 2 Undecaprenyl diphosphate [cytosol]
   Genes: k141_162_66 or k141_180_53 or k141_302_28 or k141_32_16 or (k141_162_66 and k141_243_77) or (k141_180_53 and k141_243_77) or (k141_243_77 and k141_32_16) or (k141_162_66 and k141_243_77 and k141_302_23) or (k141_180_53 and k141_243_77 and k141_302_23) or (k141_243_77 and k141_302_23 and k141_32_16) or (k141_243_77 and k141_302_23 and k141_68_15)

3. Murein crosslinking transpeptidase 1A:(A2pm->D-ala) (periplasm) (MCTP1App)
   Two linked disacharide pentapeptide murein units (uncrosslinked, middle of chain) -> D-Alanine + Two disacharide linked murein units, pentapeptide crosslinked tetrapeptide (A2pm->D-ala) (middle of chain)  (periplasm)
   Genes: k141_180_53 or k141_274_6 or k141_302_28 or k141_32_16 or (k141_180_53 and k141_274_6 and k141_302_28) or (k141_274_6 and k141_302_28 and k141_32_16)

4. Murein D,D-carboxypeptidase (murein5px4p) (periplasm) (MDDCP1pp), EC 3.4.16.4
   H2O + Two disacharide linked murein units, pentapeptide crosslinked tetrapeptide (A2pm->D-ala) (middle of chain) -> D-Alanine + Two disacharide linked murein units, tetrapeptide corsslinked tetrapeptide (A2pm->D-ala) (middle of chain)  (periplasm)
   Genes: k141_207_80 or k141_244_27 or k141_246_38 or k141_274_3 or k141_294_27 or k141_68_41

5. Murein L,D-carboxypeptidase (murein5px4p) (periplasm) (MLDCP1App), EC 3.4.17.13
   H2O + Two disacharide linked murein units, pentapeptide crosslinked tetrapeptide (A2pm->D-ala) (middle of chain) -> D-Alanyl-D-alanine + Two disacharide linked murein units, tripeptide crosslinked tetrapeptide (A2pm->D-ala) (middle of chain)  (periplasm)
   Genes: k141_19_30 or k141_23_17 or k141_243_32 or k141_246_63 or k141_253_18

6. Murein crosslinking transpeptidase 1B:(A2pm->A2pm) (periplasm) (MCTP1Bpp)
   Two linked disacharide pentapeptide murein units (uncrosslinked, middle of chain) -> D-Alanyl-D-alanine + Two disacharide linked murein units, pentapeptide corsslinked tripeptide (A2pm->A2pm) (middle of chain)  (periplasm)
   Genes: k141_180_53 or k141_23_17 or k141_253_18 or k141_274_6 or k141_32_16

7. Murein L,D-carboxypeptidase (murein5px3p) (periplasm) (MLDCP3App), EC 3.4.17.13
   H2O + Two disacharide linked murein units, pentapeptide corsslinked tripeptide (A2pm->A2pm) (middle of chain) -> D-Alanyl-D-alanine + Two disacharide linked murein units, tripeptide crosslinked tripeptide (A2pm->A2pm) (middle of chain)  (periplasm)
   Genes: k141_19_30 or k141_23_17 or k141_243_32 or k141_246_63 or k141_253_18

8. Murein D,D-carboxypeptidase (murein5p5p) (periplasm) (MDDCP3pp), EC 3.4.16.4
   H2O + Two linked disacharide pentapeptide murein units (uncrosslinked, middle of chain) -> D-Alanine + Two linked disacharide pentapeptide and tetrapeptide murein units (uncrosslinked, middle of chain)  (periplasm)
   Genes: k141_207_80 or k141_244_27 or k141_246_38 or k141_274_3 or k141_294_27 or k141_68_41

9. Murein D,D-carboxypeptidase (murein5p4p) (periplasm) (MDDCP4pp), EC 3.4.16.4
   H2O + Two linked disacharide pentapeptide and tetrapeptide murein units (uncrosslinked, middle of chain) -> D-Alanine + Two linked disacharide tetrapeptide murein units (uncrosslinked, middle of chain)  (periplasm)
   Genes: k141_207_80 or k141_244_27 or k141_246_38 or k141_274_3 or k141_294_27 or k141_68_41

10. Murein L,D-carboxypeptidase (murein4p4p) (periplasm) (MLDCP1Bpp), EC 3.4.17.13
   H2O + Two linked disacharide tetrapeptide murein units (uncrosslinked, middle of chain) -> D-Alanine + Two linked disacharide tetrapeptide and tripeptide murein units (uncrosslinked, middle of chain)  (periplasm)
   Genes: k141_19_30 or k141_23_17 or k141_243_32 or k141_246_63 or k141_253_18

11. Murein L,D-carboxypeptidase (murein4p3p) (periplasm) (MLDCP2Bpp), EC 3.4.17.13
   H2O + Two linked disacharide tetrapeptide and tripeptide murein units (uncrosslinked, middle of chain) -> D-Alanine + Two linked disacharide tripeptide murein units (uncrosslinked, middle of chain)  (periplasm)
   Genes: k141_19_30 or k141_23_17 or k141_243_32 or k141_246_63 or k141_253_18

12. Murein L,D-carboxypeptidase (murein5p5p) (periplasm) (MLDCP2App), EC 3.4.17.13
   H2O + Two linked disacharide pentapeptide murein units (uncrosslinked, middle of chain) -> D-Alanyl-D-alanine + Two linked disacharide pentapeptide and tripeptide murein units (uncrosslinked, middle of chain)  (periplasm)
   Genes: k141_19_30 or k141_23_17 or k141_243_32 or k141_246_63 or k141_253_18

13. Murein D,D-carboxypeptidase (murein5p3p) (periplasm) (MDDCP5pp), EC 3.4.16.4
   H2O + Two linked disacharide pentapeptide and tripeptide murein units (uncrosslinked, middle of chain) -> D-Alanine + Two linked disacharide tetrapeptide and tripeptide murein units (uncrosslinked, middle of chain)  (periplasm)
   Genes: k141_207_80 or k141_244_27 or k141_246_38 or k141_274_3 or k141_294_27 or k141_68_41

14. Murein polymerizing transglycosylase 2 (three linked units) (MPTG2)
   Two linked disacharide pentapeptide murein units (uncrosslinked, middle of chain) [periplasm] + Undecaprenyl-diphospho-N-acetylmuramoyl-(N-acetylglucosamine)-L-ala-D-glu-meso-2,6-diaminopimeloyl-D-ala-D-ala [cytosol] -> H+ [cytosol] + Three linked disacharide pentapeptide murein units (uncrosslinked, middle of chain) [periplasm] + Undecaprenyl diphosphate [cytosol]
   Genes: k141_162_66 or k141_180_53 or k141_32_16 or (k141_162_66 and k141_243_77) or (k141_180_53 and k141_243_77) or (k141_243_77 and k141_32_16) or (k141_162_66 and k141_243_77 and k141_302_23) or (k141_180_53 and k141_243_77 and k141_302_23) or (k141_243_77 and k141_302_23 and k141_32_16) or (k141_243_77 and k141_302_23 and k141_68_15)

15. Murein crosslinking transpeptidase 1A:(A2pm->D-ala) (periplasm) (MCTP2App)
   Three linked disacharide pentapeptide murein units (uncrosslinked, middle of chain) -> 2 D-Alanine + Three disacharide linked murein units (pentapeptide crosslinked tetrapeptide (A2pm->D-ala) tetrapeptide corsslinked tetrapeptide (A2pm->D-ala)) (middle of chain)  (periplasm)
   Genes: k141_180_53 or k141_274_6 or k141_302_28 or k141_32_16 or (k141_180_53 and k141_274_6 and k141_302_28) or (k141_274_6 and k141_302_28 and k141_32_16)

16. Murein D,D-carboxypeptidase (murein5px4px4p) (periplasm) (MDDCP2pp), EC 3.4.16.4
   H2O + Three disacharide linked murein units (pentapeptide crosslinked tetrapeptide (A2pm->D-ala) tetrapeptide corsslinked tetrapeptide (A2pm->D-ala)) (middle of chain) -> D-Alanine + Three disacharide linked murein units (tetrapeptide crosslinked tetrapeptide (A2pm->D-ala) & tetrapeptide corsslinked tetrapeptide (A2pm->D-ala)) (middle of chain)  (periplasm)
   Genes: k141_207_80 or k141_244_27 or k141_246_38 or k141_274_3 or k141_294_27 or k141_68_41

Genes: k141_10_26, k141_180_53, k141_274_6, k141_302_28, k141_32_16, k141_23_17, k141_253_18, k141_207_80, k141_244_27, k141_246_38, k141_274_3, k141_294_27, k141_68_41, k141_19_30, k141_243_32, k141_246_63, k141_162_66, k141_243_77, k141_302_23, k141_68_15